Fatty acid synthesis in Adlercreutzia equolifaciens DSM 19450
Subsystem of AGORA2 Adlercreutzia equolifaciens DSM 19450, a genome-scale metabolic model of Adlercreutzia equolifaciens DSM 19450, version 2.01. It holds 110 reactions and 11 genes.

1. 3-oxoacyl-[acyl-carrier-protein] synthase (n-C10:0), EC 2.3.1.41
   H+ + Malonyl-[acyl-carrier protein] + Octanoyl-ACP (n-C8:0ACP) => 3-Oxodecanoyl-[acyl-carrier protein] + acyl carrier protein + CO2  (cytosol)
   Genes: g.210980.CDS.219 and g.210980.CDS.764

2. 3-oxoacyl-[acyl-carrier-protein] reductase (n-C10:0), EC 1.1.1.100
   3-Oxodecanoyl-[acyl-carrier protein] + H+ + NADPH <=> (R)-3-Hydroxydecanoyl-[acyl-carrier protein] + NADP+  (cytosol)
   Genes: g.210980.CDS.5 or g.210980.CDS.1574 or g.210980.CDS.1196 or g.210980.CDS.1624

3. 3-hydroxyacyl-[acyl-carrier-protein] dehydratase (n-C10:0), EC 4.2.1.59
   (R)-3-Hydroxydecanoyl-[acyl-carrier protein] => H2O + trans-Dec-2-enoyl-[acyl-carrier protein]  (cytosol)
   Genes: g.210980.CDS.331

4. 10-methyl-undecanoyl-ACPmalonyl-[acyl-carrier-protein] C-acyltransferase (decarboxylating), EC 2.3.1.41
   10-methyl-undecanoyl-ACP + H+ + Malonyl-[acyl-carrier protein] => 12-methyl-3-oxo-tridecanoyl-ACP + acyl carrier protein + CO2  (cytosol)
   Genes: g.210980.CDS.219 and g.210980.CDS.764

5. 12-methyl-3-oxo-tridecanoyl-ACPNADP+ oxidoreductase, EC 1.1.1.100
   12-methyl-3-oxo-tridecanoyl-ACP + H+ + NADPH <=> 12-methyl-3-hydroxy-tridecanoyl-ACP + NADP+  (cytosol)
   Genes: g.210980.CDS.5 or g.210980.CDS.1574 or g.210980.CDS.1196 or g.210980.CDS.1624

6. 12-methyl-3-hydroxy-tridecanoyl-ACP hydro-lyase, EC 4.2.1.59
   12-methyl-3-hydroxy-tridecanoyl-ACP => 12-methyl-trans-tridec-2-enoyl-ACP + H2O  (cytosol)
   Genes: g.210980.CDS.331

7. 3-oxoacyl-[acyl-carrier-protein] synthase (n-C12:0), EC 2.3.1.41
   Decanoyl-ACP (n-C10:0ACP) + H+ + Malonyl-[acyl-carrier protein] => 3-Oxododecanoyl-[acyl-carrier protein] + acyl carrier protein + CO2  (cytosol)
   Genes: g.210980.CDS.219 and g.210980.CDS.764

8. 3-oxoacyl-[acyl-carrier-protein] reductase (n-C12:0), EC 1.1.1.100
   3-Oxododecanoyl-[acyl-carrier protein] + H+ + NADPH <=> (R)-3-Hydroxydodecanoyl-[acyl-carrier protein] + NADP+  (cytosol)
   Genes: g.210980.CDS.5 or g.210980.CDS.1574 or g.210980.CDS.1196 or g.210980.CDS.1624

9. 3-hydroxyacyl-[acyl-carrier-protein] dehydratase (n-C12:0), EC 4.2.1.59
   (R)-3-Hydroxydodecanoyl-[acyl-carrier protein] => H2O + trans-Dodec-2-enoyl-[acyl-carrier protein]  (cytosol)
   Genes: g.210980.CDS.331

10. 12-methyl-tridecanoyl-ACPmalonyl-[acyl-carrier-protein] C-acyltransferase (decarboxylating), EC 2.3.1.41
   12-methyl-tridecanoyl-ACP + H+ + Malonyl-[acyl-carrier protein] => 14-methyl-3-oxo-pentadecanoyl-ACP + acyl carrier protein + CO2  (cytosol)
   Genes: g.210980.CDS.219 and g.210980.CDS.764

11. 14-methyl-3-oxo-pentadecanoyl-ACPNADP+ oxidoreductase, EC 1.1.1.100
   14-methyl-3-oxo-pentadecanoyl-ACP + H+ + NADPH <=> 14-methyl-3-hydroxy-pentadecanoyl-ACP + NADP+  (cytosol)
   Genes: g.210980.CDS.5 or g.210980.CDS.1574 or g.210980.CDS.1196 or g.210980.CDS.1624

12. 14-methyl-3-hydroxy-pentadecanoyl-ACP hydro-lyase, EC 4.2.1.59
   14-methyl-3-hydroxy-pentadecanoyl-ACP => 14-methyl-trans-pentadec-2-enoyl-ACP + H2O  (cytosol)
   Genes: g.210980.CDS.331

13. 3-oxoacyl-[acyl-carrier-protein] synthase (n-C14:0), EC 2.3.1.41
   Dodecanoyl-ACP (n-C12:0ACP) + H+ + Malonyl-[acyl-carrier protein] => 3-Oxotetradecanoyl-[acyl-carrier protein] + acyl carrier protein + CO2  (cytosol)
   Genes: g.210980.CDS.219 and g.210980.CDS.764

14. 3-oxoacyl-[acyl-carrier-protein] reductase (n-C14:0), EC 1.1.1.100
   3-Oxotetradecanoyl-[acyl-carrier protein] + H+ + NADPH <=> (R)-3-Hydroxytetradecanoyl-[acyl-carrier protein] + NADP+  (cytosol)
   Genes: g.210980.CDS.5 or g.210980.CDS.1574 or g.210980.CDS.1196 or g.210980.CDS.1624

15. 3-hydroxyacyl-[acyl-carrier-protein] dehydratase (n-C14:0), EC 4.2.1.59
   (R)-3-Hydroxytetradecanoyl-[acyl-carrier protein] => H2O + trans-Tetradec-2-enoyl-[acyl-carrier protein]  (cytosol)
   Genes: g.210980.CDS.331

16. 3-oxoacyl-[acyl-carrier-protein] synthase (n-C16:0), EC 2.3.1.41
   H+ + Malonyl-[acyl-carrier protein] + Myristoyl-ACP (n-C14:0ACP) => 3-Oxohexadecanoyl-[acyl-carrier protein] + acyl carrier protein + CO2  (cytosol)
   Genes: g.210980.CDS.219 and g.210980.CDS.764

17. 3-oxoacyl-[acyl-carrier-protein] reductase (n-C16:0), EC 1.1.1.100
   3-Oxohexadecanoyl-[acyl-carrier protein] + H+ + NADPH <=> R-3-hydroxypalmitoyl-[acyl-carrier protein] + NADP+  (cytosol)
   Genes: g.210980.CDS.5 or g.210980.CDS.1574 or g.210980.CDS.1196 or g.210980.CDS.1624

18. 3-hydroxyacyl-[acyl-carrier-protein] dehydratase (n-C16:0), EC 4.2.1.59
   R-3-hydroxypalmitoyl-[acyl-carrier protein] => H2O + trans-Hexadec-2-enoyl-[acyl-carrier protein]  (cytosol)
   Genes: g.210980.CDS.331

19. 3-oxoacyl-[acyl-carrier-protein] synthase (n-C18:0), EC 2.3.1.41
   H+ + Malonyl-[acyl-carrier protein] + Palmitoyl-ACP (n-C16:0ACP) => 3-Oxooctadecanoyl-[acyl-carrier protein] + acyl carrier protein + CO2  (cytosol)
   Genes: g.210980.CDS.219 and g.210980.CDS.764

20. 3-oxoacyl-[acyl-carrier-protein] reductase (n-C18:0), EC 1.1.1.100
   3-Oxooctadecanoyl-[acyl-carrier protein] + H+ + NADPH <=> (R)-3-Hydroxyoctadecanoyl-[acyl-carrier protein] + NADP+  (cytosol)
   Genes: g.210980.CDS.5 or g.210980.CDS.1574 or g.210980.CDS.1196 or g.210980.CDS.1624

21. 3-hydroxyacyl-[acyl-carrier-protein] dehydratase (n-C18:0), EC 4.2.1.59
   (R)-3-Hydroxyoctadecanoyl-[acyl-carrier protein] => H2O + trans-octadec-2-enoyl-[acyl-carrier protein]  (cytosol)
   Genes: g.210980.CDS.331

22. 2-methylpropionyl-ACPmalonyl-[acyl-carrier-protein] C-acyltransferase (decarboxylating), EC 2.3.1.41
   2-methylpropionyl-ACP,isobutyryl-ACP + H+ + Malonyl-[acyl-carrier protein] => 4-methyl-3-oxo-pentanoyl-ACP + acyl carrier protein + CO2  (cytosol)
   Genes: g.210980.CDS.219 and g.210980.CDS.764

23. 4-methyl-3-oxo-pentanoyl-ACPNADP+ oxidoreductase, EC 1.1.1.100
   4-methyl-3-oxo-pentanoyl-ACP + H+ + NADPH <=> 4-methyl-3-hydroxy-pentanoyl-ACP + NADP+  (cytosol)
   Genes: g.210980.CDS.5 or g.210980.CDS.1574 or g.210980.CDS.1196 or g.210980.CDS.1624

24. 4-methyl-3-hydroxy-pentanoyl-ACP hydro-lyase, EC 4.2.1.59
   4-methyl-3-hydroxy-pentanoyl-ACP => 4-methyl-trans-pent-2-enoyl-ACP + H2O  (cytosol)
   Genes: g.210980.CDS.331

25. 3-methylbutanoyl-ACPmalonyl-[acyl-carrier-protein] C-acyltransferase (decarboxylating), EC 2.3.1.41
   3-methylbutanoyl-ACP,isovaleryl-ACP + H+ + Malonyl-[acyl-carrier protein] => 5-methyl-3-oxo-hexanoyl-ACP + acyl carrier protein + CO2  (cytosol)
   Genes: g.210980.CDS.219 and g.210980.CDS.764

26. 5-methyl-3-oxo-hexanoyl-ACPNADP+ oxidoreductase, EC 1.1.1.100
   5-methyl-3-oxo-hexanoyl-ACP + H+ + NADPH <=> 5-methyl-3-hydroxy-hexanoyl-ACP + NADP+  (cytosol)
   Genes: g.210980.CDS.5 or g.210980.CDS.1574 or g.210980.CDS.1196 or g.210980.CDS.1624

27. 5-methyl-3-hydroxy-hexanoyl-ACP hydro-lyase, EC 4.2.1.59
   5-methyl-3-hydroxy-hexanoyl-ACP => 5-methyl-trans-hex-2-enoyl-ACP + H2O  (cytosol)
   Genes: g.210980.CDS.331

28. 5mthex2eACP[c][e]:nad[c]P+ oxidoreductase (A-specific), EC 1.3.1.10
   5-methyl-trans-hex-2-enoyl-ACP + H+ + NADPH => 5-methyl-hexanoyl-ACP + NADP+  (cytosol)

29. 5-methyl-hexanoyl-ACPmalonyl-[acyl-carrier-protein] C-acyltransferase (decarboxylating), EC 2.3.1.41
   5-methyl-hexanoyl-ACP + H+ + Malonyl-[acyl-carrier protein] => 7-methyl-3-oxo-octanoyl-ACP + acyl carrier protein + CO2  (cytosol)
   Genes: g.210980.CDS.219 and g.210980.CDS.764

30. 7-methyl-3-oxo-octanoyl-ACPNADP+ oxidoreductase, EC 1.1.1.100
   7-methyl-3-oxo-octanoyl-ACP + H+ + NADPH <=> 7-methyl-3-hydroxy-octanoyl-ACP + NADP+  (cytosol)
   Genes: g.210980.CDS.5 or g.210980.CDS.1574 or g.210980.CDS.1196 or g.210980.CDS.1624

31. 7-methyl-3-hydroxy-octanoyl-ACP hydro-lyase, EC 4.2.1.59
   7-methyl-3-hydroxy-octanoyl-ACP => 7-methyl-trans-oct-2-enoyl-ACP + H2O  (cytosol)
   Genes: g.210980.CDS.331

32. 7mtoct2eACP[c][e]:nad[c]P+ oxidoreductase (A-specific), EC 1.3.1.10
   7-methyl-trans-oct-2-enoyl-ACP + H+ + NADPH => 7-methyl-octanoyl-ACP + NADP+  (cytosol)

33. 7-methyl-octanoyl-ACPmalonyl-[acyl-carrier-protein] C-acyltransferase (decarboxylating), EC 2.3.1.41
   7-methyl-octanoyl-ACP + H+ + Malonyl-[acyl-carrier protein] => 9-methyl-3-oxo-decanoyl-ACP + acyl carrier protein + CO2  (cytosol)
   Genes: g.210980.CDS.219 and g.210980.CDS.764

34. 9-methyl-3-oxo-decanoyl-ACPNADP+ oxidoreductase, EC 1.1.1.100
   9-methyl-3-oxo-decanoyl-ACP + H+ + NADPH <=> 9-methyl-3-hydroxy-decanoyl-ACP + NADP+  (cytosol)
   Genes: g.210980.CDS.5 or g.210980.CDS.1574 or g.210980.CDS.1196 or g.210980.CDS.1624

35. 9-methyl-3-hydroxy-decanoyl-ACP hydro-lyase, EC 4.2.1.59
   9-methyl-3-hydroxy-decanoyl-ACP => 9-methyl-trans-dec-2-enoyl-ACP + H2O  (cytosol)
   Genes: g.210980.CDS.331

36. 9mtdec2eACP[c][e]:nad[c]P+ oxidoreductase (A-specific, EC 1.3.1.10
   9-methyl-trans-dec-2-enoyl-ACP + H+ + NADPH => 9-methyl-decanoyl-ACP + NADP+  (cytosol)

37. 9-methyl-decanoyl-ACPmalonyl-[acyl-carrier-protein] C-acyltransferase (decarboxylating), EC 2.3.1.41
   9-methyl-decanoyl-ACP + H+ + Malonyl-[acyl-carrier protein] => 11-methyl-3-oxo-dodecanoyl-ACP + acyl carrier protein + CO2  (cytosol)
   Genes: g.210980.CDS.219 and g.210980.CDS.764

38. 11-methyl-3-oxo-dodecanoyl-ACPNADP+ oxidoreductase, EC 1.1.1.100
   11-methyl-3-oxo-dodecanoyl-ACP + H+ + NADPH <=> 11-methyl-3-hydroxy-dodecanoyl-ACP + NADP+  (cytosol)
   Genes: g.210980.CDS.5 or g.210980.CDS.1574 or g.210980.CDS.1196 or g.210980.CDS.1624

39. 11-methyl-3-hydroxy-dodecanoyl-ACP hydro-lyase, EC 4.2.1.59
   11-methyl-3-hydroxy-dodecanoyl-ACP => 11-methyl-trans-dodec-2-enoyl-ACP + H2O  (cytosol)
   Genes: g.210980.CDS.331

40. 11mtddec2eACP[c][e]:nad[c]P+ oxidoreductase (A-specific), EC 1.3.1.10
   11-methyl-trans-dodec-2-enoyl-ACP + H+ + NADPH => 11-methyl-dodecanoyl-ACP + NADP+  (cytosol)

41. 11-methyl-dodecanoyl-ACPmalonyl-[acyl-carrier-protein] C-acyltransferase (decarboxylating), EC 2.3.1.41
   11-methyl-dodecanoyl-ACP + H+ + Malonyl-[acyl-carrier protein] => 13-methyl-3-oxo-tetra-decanoyl-ACP + acyl carrier protein + CO2  (cytosol)
   Genes: g.210980.CDS.219 and g.210980.CDS.764

42. 13-methyl-3-oxo-tetra-decanoyl-ACPNADP+ oxidoreductase, EC 1.1.1.100
   13-methyl-3-oxo-tetra-decanoyl-ACP + H+ + NADPH <=> 13-methyl-3-hydroxy-tetra-decanoyl-ACP + NADP+  (cytosol)
   Genes: g.210980.CDS.5 or g.210980.CDS.1574 or g.210980.CDS.1196 or g.210980.CDS.1624

43. 13-methyl-3-hydroxy-tetra-decanoyl-ACP hydro-lyase, EC 4.2.1.59
   13-methyl-3-hydroxy-tetra-decanoyl-ACP => 13-methyl-trans-tetra-dec-2-enoyl-ACP + H2O  (cytosol)
   Genes: g.210980.CDS.331

44. 13mtmrs2eACP[c][e]:nad[c]P+ oxidoreductase (A-specific), EC 1.3.1.10
   13-methyl-trans-tetra-dec-2-enoyl-ACP + H+ + NADPH => 13-methyl-tetra-decanoyl-ACP + NADP+  (cytosol)

45. 13-methyl-tetra-decanoyl-ACPmalonyl-[acyl-carrier-protein] C-acyltransferase (decarboxylating), EC 2.3.1.41
   13-methyl-tetra-decanoyl-ACP + H+ + Malonyl-[acyl-carrier protein] => 15-methyl-3-oxo-hexa-decanoyl-ACP + acyl carrier protein + CO2  (cytosol)
   Genes: g.210980.CDS.219 and g.210980.CDS.764

46. 15-methyl-3-oxo-hexa-decanoyl-ACPNADP+ oxidoreductase, EC 1.1.1.100
   15-methyl-3-oxo-hexa-decanoyl-ACP + H+ + NADPH <=> 15-methyl-3-hydroxy-hexa-decanoyl-ACP + NADP+  (cytosol)
   Genes: g.210980.CDS.5 or g.210980.CDS.1574 or g.210980.CDS.1196 or g.210980.CDS.1624

47. 15-methyl-3-hydroxy-hexa-decanoyl-ACP hydro-lyase, EC 4.2.1.59
   15-methyl-3-hydroxy-hexa-decanoyl-ACP => 15-methyl-trans-hexa-dec-2-enoyl-ACP + H2O  (cytosol)
   Genes: g.210980.CDS.331

48. 15mtpalm2eACP[c][e]:nad[c]P+ oxidoreductase (A-specific), EC 1.3.1.10
   15-methyl-trans-hexa-dec-2-enoyl-ACP + H+ + NADPH => 15-methyl-hexa-decanoyl-ACP + NADP+  (cytosol)

49. 4-methyl-3-oxo-hexanoyl-ACPmalonyl-[acyl-carrier-protein] C-acyltransferase (decarboxylating), EC 2.3.1.41
   2-methylbutanoyl-ACP,2-methylbutyryl-ACP + H+ + Malonyl-[acyl-carrier protein] => 4-methyl-3-oxo-hexanoyl-ACP + acyl carrier protein + CO2  (cytosol)
   Genes: g.210980.CDS.219 and g.210980.CDS.764

50. 4-methyl-3-oxo-hexanoyl-ACPNADP+ oxidoreductase, EC 1.1.1.100
   4-methyl-3-oxo-hexanoyl-ACP + H+ + NADPH <=> 4-methyl-3-hydroxy-hexanoyl-ACP + NADP+  (cytosol)
   Genes: g.210980.CDS.5 or g.210980.CDS.1574 or g.210980.CDS.1196 or g.210980.CDS.1624

51. 4-methyl-3-hydroxy-hexanoyl-ACP hydro-lyase, EC 4.2.1.59
   4-methyl-3-hydroxy-hexanoyl-ACP => 4-methyl-trans-hex-2-enoyl-ACP + H2O  (cytosol)
   Genes: g.210980.CDS.331

52. 4mthex2eACP[c][e]:nad[c]P+ oxidoreductase (A-specific), EC 1.3.1.10
   4-methyl-trans-hex-2-enoyl-ACP + H+ + NADPH => 4-methyl-hexanoyl-ACP + NADP+  (cytosol)

53. 4-methyl-hexanoyl-ACPmalonyl-[acyl-carrier-protein] C-acyltransferase (decarboxylating), EC 2.3.1.41
   4-methyl-hexanoyl-ACP + H+ + Malonyl-[acyl-carrier protein] => 6-methyl-3-oxo-octanoyl-ACP + acyl carrier protein + CO2  (cytosol)
   Genes: g.210980.CDS.219 and g.210980.CDS.764

54. 6-methyl-3-oxo-octanoyl-ACPNADP+ oxidoreductase, EC 1.1.1.100
   6-methyl-3-oxo-octanoyl-ACP + H+ + NADPH <=> 6-methyl-3-hydroxy-octanoyl-ACP + NADP+  (cytosol)
   Genes: g.210980.CDS.5 or g.210980.CDS.1574 or g.210980.CDS.1196 or g.210980.CDS.1624

55. 6-methyl-3-hydroxy-octanoyl-ACP hydro-lyase, EC 4.2.1.59
   6-methyl-3-hydroxy-octanoyl-ACP => 6-methyl-trans-oct-2-enoyl-ACP + H2O  (cytosol)
   Genes: g.210980.CDS.331

56. 6mtoct2eACP[c][e]:nad[c]P+ oxidoreductase (A-specific), EC 1.3.1.10
   6-methyl-trans-oct-2-enoyl-ACP + H+ + NADPH => 6-methyl-octanoyl-ACP + NADP+  (cytosol)

57. 6-methyl-octanoyl-ACPmalonyl-[acyl-carrier-protein] C-acyltransferase (decarboxylating), EC 2.3.1.41
   6-methyl-octanoyl-ACP + H+ + Malonyl-[acyl-carrier protein] => 8-methyl-3-oxo-decanoyl-ACP + acyl carrier protein + CO2  (cytosol)
   Genes: g.210980.CDS.219 and g.210980.CDS.764

58. 8-methyl-3-oxo-decanoyl-ACPNADP+ oxidoreductase, EC 1.1.1.100
   8-methyl-3-oxo-decanoyl-ACP + H+ + NADPH <=> 8-methyl-3-hydroxy-decanoyl-ACP + NADP+  (cytosol)
   Genes: g.210980.CDS.5 or g.210980.CDS.1574 or g.210980.CDS.1196 or g.210980.CDS.1624

59. 8-methyl-3-hydroxy-decanoyl-ACP hydro-lyase, EC 4.2.1.59
   8-methyl-3-hydroxy-decanoyl-ACP => 8-methyl-trans-dec-2-enoyl-ACP + H2O  (cytosol)
   Genes: g.210980.CDS.331

60. 8mtdec2eACP[c][e]:nad[c]P+ oxidoreductase (A-specific), EC 1.3.1.10
   8-methyl-trans-dec-2-enoyl-ACP + H+ + NADPH => 8-methyl-decanoyl-ACP + NADP+  (cytosol)

61. 8-methyl-decanoyl-ACPmalonyl-[acyl-carrier-protein] C-acyltransferase (decarboxylating), EC 2.3.1.41
   8-methyl-decanoyl-ACP + H+ + Malonyl-[acyl-carrier protein] => 10-methyl-3-oxo-dodecanoyl-ACP + acyl carrier protein + CO2  (cytosol)
   Genes: g.210980.CDS.219 and g.210980.CDS.764

62. 10-methyl-3-oxo-dodecanoyl-ACPNADP+ oxidoreductase, EC 1.1.1.100
   10-methyl-3-oxo-dodecanoyl-ACP + H+ + NADPH <=> 10-methyl-3-hydroxy-dodecanoyl-ACP + NADP+  (cytosol)
   Genes: g.210980.CDS.5 or g.210980.CDS.1574 or g.210980.CDS.1196 or g.210980.CDS.1624

63. 10-methyl-3-hydroxy-dodecanoyl-ACP hydro-lyase, EC 4.2.1.59
   10-methyl-3-hydroxy-dodecanoyl-ACP => 10-methyl-trans-dodec-2-enoyl-ACP + H2O  (cytosol)
   Genes: g.210980.CDS.331

64. 10mtddec2eACP[c][e]:nad[c]P+ oxidoreductase (A-specific), EC 1.3.1.10
   10-methyl-trans-dodec-2-enoyl-ACP + H+ + NADPH => 10-methyl-dodecanoyl-ACP + NADP+  (cytosol)

65. 10-methyl-dodecanoyl-ACPmalonyl-[acyl-carrier-protein] C-acyltransferase (decarboxylating), EC 2.3.1.41
   10-methyl-dodecanoyl-ACP + H+ + Malonyl-[acyl-carrier protein] => 12-methyl-3-oxo-tetra-decanoyl-ACP + acyl carrier protein + CO2  (cytosol)
   Genes: g.210980.CDS.219 and g.210980.CDS.764

66. 12-methyl-3-oxo-tetra-decanoyl-ACPNADP+ oxidoreductase, EC 1.1.1.100
   12-methyl-3-oxo-tetra-decanoyl-ACP + H+ + NADPH <=> 12-methyl-3-hydroxy-tetra-decanoyl-ACP + NADP+  (cytosol)
   Genes: g.210980.CDS.5 or g.210980.CDS.1574 or g.210980.CDS.1196 or g.210980.CDS.1624

67. 12-methyl-3-hydroxy-tetra-decanoyl-ACP hydro-lyase, EC 4.2.1.59
   12-methyl-3-hydroxy-tetra-decanoyl-ACP => 12-methyl-trans-tetra-dec-2-enoyl-ACP + H2O  (cytosol)
   Genes: g.210980.CDS.331

68. 12-methyl-trans-tetra-dec-2-enoyl-ACPNAD+ oxidoreductase (A-specific), EC 1.3.1.9
   12-methyl-trans-tetra-dec-2-enoyl-ACP + H+ + NADH => 12-methyl-tetra-decanoyl-ACP + NAD+  (cytosol)

69. 12-methyl-tetra-decanoyl-ACPmalonyl-[acyl-carrier-protein] C-acyltransferase (decarboxylating), EC 2.3.1.41
   12-methyl-tetra-decanoyl-ACP + H+ + Malonyl-[acyl-carrier protein] => 14-methyl-3-oxo-hexa-decanoyl-ACP + acyl carrier protein + CO2  (cytosol)
   Genes: g.210980.CDS.219 and g.210980.CDS.764

70. 14-methyl-3-oxo-hexa-decanoyl-ACPNADP+ oxidoreductase, EC 1.1.1.100
   14-methyl-3-oxo-hexa-decanoyl-ACP + H+ + NADPH <=> 14-methyl-3-hydroxy-hexa-decanoyl-ACP + NADP+  (cytosol)
   Genes: g.210980.CDS.5 or g.210980.CDS.1574 or g.210980.CDS.1196 or g.210980.CDS.1624

71. 14-methyl-3-hydroxy-hexa-decanoyl-ACP hydro-lyase, EC 4.2.1.59
   14-methyl-3-hydroxy-hexa-decanoyl-ACP => 14-methyl-trans-hexa-dec-2-enoyl-ACP + H2O  (cytosol)
   Genes: g.210980.CDS.331

72. 14-methyl-trans-hexa-dec-2-enoyl-ACPNAD+ oxidoreductase (A-specific), EC 1.3.1.9
   14-methyl-trans-hexa-dec-2-enoyl-ACP + H+ + NADH => 14-methyl-hexa-decanoyl-ACP + NAD+  (cytosol)

73. 4-methyl-pentanoyl-ACPmalonyl-[acyl-carrier-protein] C-acyltransferase (decarboxylating), EC 2.3.1.41
   4-methyl-pentanoyl-ACP + H+ + Malonyl-[acyl-carrier protein] => 6-methyl-3-oxo-heptanoyl-ACP + acyl carrier protein + CO2  (cytosol)
   Genes: g.210980.CDS.219 and g.210980.CDS.764

74. 6-methyl-3-oxo-heptanoyl-ACPNADP+ oxidoreductase, EC 1.1.1.100
   6-methyl-3-oxo-heptanoyl-ACP + H+ + NADPH <=> 6-methyl-3-hydroxy-heptanoyl-ACP + NADP+  (cytosol)
   Genes: g.210980.CDS.5 or g.210980.CDS.1574 or g.210980.CDS.1196 or g.210980.CDS.1624

75. 6-methyl-3-hydroxy-heptanoyl-ACP hydro-lyase, EC 4.2.1.59
   6-methyl-3-hydroxy-heptanoyl-ACP => 6-methyl-trans-hept-2-enoyl-ACP + H2O  (cytosol)
   Genes: g.210980.CDS.331

76. 3-oxoacyl-[acyl-carrier-protein] synthase (n-C6:0), EC 2.3.1.41
   Butyryl-ACP (n-C4:0ACP) + H+ + Malonyl-[acyl-carrier protein] => 3-Oxohexanoyl-[acyl-carrier protein] + acyl carrier protein + CO2  (cytosol)
   Genes: g.210980.CDS.219 and g.210980.CDS.764

77. 3-oxoacyl-[acyl-carrier-protein] reductase (n-C6:0), EC 1.1.1.100
   3-Oxohexanoyl-[acyl-carrier protein] + H+ + NADPH <=> (R)-3-Hydroxyhexanoyl-[acyl-carrier protein] + NADP+  (cytosol)
   Genes: g.210980.CDS.5 or g.210980.CDS.1574 or g.210980.CDS.1196 or g.210980.CDS.1624

78. 3-hydroxyacyl-[acyl-carrier-protein] dehydratase (n-C6:0), EC 4.2.1.59
   (R)-3-Hydroxyhexanoyl-[acyl-carrier protein] => H2O + trans-Hex-2-enoyl-[acyl-carrier protein]  (cytosol)
   Genes: g.210980.CDS.331

79. 6-methyl-heptanoyl-ACPmalonyl-[acyl-carrier-protein] C-acyltransferase (decarboxylating), EC 2.3.1.41
   6-methyl-heptanoyl-ACP + H+ + Malonyl-[acyl-carrier protein] => 8-methyl-3-oxo-nonanoyl-ACP + acyl carrier protein + CO2  (cytosol)
   Genes: g.210980.CDS.219 and g.210980.CDS.764

80. 8-methyl-3-oxo-nonanoyl-ACPNADP+ oxidoreductase, EC 1.1.1.100
   8-methyl-3-oxo-nonanoyl-ACP + H+ + NADPH <=> 8-methyl-3-hydroxy-nonanoyl-ACP + NADP+  (cytosol)
   Genes: g.210980.CDS.5 or g.210980.CDS.1574 or g.210980.CDS.1196 or g.210980.CDS.1624

81. 8-methyl-3-hydroxy-nonanoyl-ACP hydro-lyase, EC 4.2.1.59
   8-methyl-3-hydroxy-nonanoyl-ACP => 8-methyl-trans-non-2-enoyl-ACP + H2O  (cytosol)
   Genes: g.210980.CDS.331

82. 3-oxoacyl-[acyl-carrier-protein] synthase (n-C8:0), EC 2.3.1.41
   H+ + Hexanoyl-ACP (n-C6:0ACP) + Malonyl-[acyl-carrier protein] => 3-Oxooctanoyl-[acyl-carrier protein] + acyl carrier protein + CO2  (cytosol)
   Genes: g.210980.CDS.219 and g.210980.CDS.764

83. 3-oxoacyl-[acyl-carrier-protein] reductase (n-C8:0), EC 1.1.1.100
   3-Oxooctanoyl-[acyl-carrier protein] + H+ + NADPH <=> (R)-3-Hydroxyoctanoyl-[acyl-carrier protein] + NADP+  (cytosol)
   Genes: g.210980.CDS.5 or g.210980.CDS.1574 or g.210980.CDS.1196 or g.210980.CDS.1624

84. 3-hydroxyacyl-[acyl-carrier-protein] dehydratase (n-C8:0), EC 4.2.1.59
   (R)-3-Hydroxyoctanoyl-[acyl-carrier protein] => H2O + trans-Oct-2-enoyl-[acyl-carrier protein]  (cytosol)
   Genes: g.210980.CDS.331

85. 8-methyl-nonanoyl-ACPmalonyl-[acyl-carrier-protein] C-acyltransferase (decarboxylating), EC 2.3.1.41
   8-methyl-nonanoyl-ACP + H+ + Malonyl-[acyl-carrier protein] => 10-methyl-3-oxo-undecanoyl-ACP + acyl carrier protein + CO2  (cytosol)
   Genes: g.210980.CDS.219 and g.210980.CDS.764

86. 10-methyl-3-oxo-undecanoyl-ACPNADP+ oxidoreductase, EC 1.1.1.100
   10-methyl-3-oxo-undecanoyl-ACP + H+ + NADPH <=> 10-methyl-3-hydroxy-undecanoyl-ACP + NADP+  (cytosol)
   Genes: g.210980.CDS.5 or g.210980.CDS.1574 or g.210980.CDS.1196 or g.210980.CDS.1624

87. 10-methyl-3-hydroxy-undecanoyl-ACP hydro-lyase, EC 4.2.1.59
   10-methyl-3-hydroxy-undecanoyl-ACP => 10-methyl-trans-undec-2-enoyl-ACP + H2O  (cytosol)
   Genes: g.210980.CDS.331

88. 3-hydroxyacyl-CoA dehydratase (3-hydroxybutanoyl-CoA), EC 4.2.1.17
   (S)-3-hydroxybutanoyl-CoA(4-) <=> crotonoyl-CoA(4-) + H2O  (cytosol)
   Genes: g.210980.CDS.100

89. 3-hydroxyacyl-CoA dehydratase (3-hydroxyisobutyryl-CoA), EC 4.2.1.17
   2-Methylprop-2-enoyl-CoA + H2O => (S)-3-Hydroxyisobutyryl-CoA  (cytosol)
   Genes: g.210980.CDS.100

90. 3-hydroxyacyl-CoA dehydratase (3-hydroxyhexanoyl-CoA), EC 4.2.1.17
   (S)-3-Hydroxyhexanoyl-CoA <=> H2O + trans-Hex-2-enoyl-CoA  (cytosol)
   Genes: g.210980.CDS.100

91. 3-hydroxyacyl-CoA dehydratase (3-hydroxyoctanoyl-CoA), EC 4.2.1.17
   (S)-3-Hydroxyoctanoyl-CoA <=> H2O + trans-Oct-2-enoyl-CoA  (cytosol)
   Genes: g.210980.CDS.100

92. 3-hydroxyacyl-CoA dehydratase (3-hydroxydecanoyl-CoA), EC 4.2.1.17
   (S)-3-Hydroxydecanoyl-CoA <=> trans-Dec-2-enoyl-CoA + H2O  (cytosol)
   Genes: g.210980.CDS.100

93. 3-hydroxyacyl-CoA dehydratase (3-hydroxydodecanoyl-CoA), EC 4.2.1.17
   (S)-3-Hydroxydodecanoyl-CoA <=> trans-Dodec-2-enoyl-CoA + H2O  (cytosol)
   Genes: g.210980.CDS.100

94. 3-hydroxyacyl-CoA dehydratase (3-hydroxytetradecanoyl-CoA), EC 4.2.1.17
   (S)-3-Hydroxytetradecanoyl-CoA <=> H2O + trans-Tetradec-2-enoyl-CoA  (cytosol)
   Genes: g.210980.CDS.100

95. 3-hydroxyacyl-CoA dehydratase (3-hydroxyhexadecanoyl-CoA), EC 4.2.1.17
   (S)-3-Hydroxyhexadecanoyl-CoA <=> H2O + trans-Hexadec-2-enoyl-CoA  (cytosol)
   Genes: g.210980.CDS.100

96. 2-Methylprop-2-enoyl-CoA (2-Methylbut-2-enoyl-CoA), EC 4.2.1.17
   2-methylcrotonoyl-CoA(4-) + H2O <=> (2S,3S)-3-hydroxy-2-methylbutanoyl-CoA(4-)  (cytosol)
   Genes: g.210980.CDS.100

97. fatty-acid--CoA ligase (tetradecanoate)
   ATP + CoA + tetradecanoate (n-C14:0) <=> AMP + Diphosphate + Tetradecanoyl-CoA (n-C14:0CoA)  (cytosol)
   Genes: g.210980.CDS.808 or g.210980.CDS.374 or g.210980.CDS.223

98. C160 Fatty Acid Activation, EC 6.2.1.3
   ATP + CoA + Hexadecanoate (n-C16:0) => AMP + Palmitoyl-CoA (n-C16:0CoA) + Diphosphate  (cytosol)
   Genes: g.210980.CDS.808 or g.210980.CDS.374 or g.210980.CDS.223

99. Fatty-Acid- Coenzyme A Ligase (Hexadecenoate)
   ATP + CoA + Hexadecenoate (n-C16:1) <=> AMP + Hexadecenoyl-CoA (n-C16:1CoA) + Diphosphate  (cytosol)
   Genes: g.210980.CDS.808 or g.210980.CDS.374 or g.210980.CDS.223

100. C180 Fatty Acid Activation, EC 6.2.1.3
   ATP + CoA + octadecanoate (n-C18:0) => AMP + Diphosphate + Stearoyl-CoA (n-C18:0CoA)  (cytosol)
   Genes: g.210980.CDS.808 or g.210980.CDS.374 or g.210980.CDS.223

101. C181 Fatty Acid Activation, EC 6.2.1.3
   ATP + CoA + octadecenoate (n-C18:1) => AMP + Octadecenoyl-CoA (n-C18:1CoA) + Diphosphate  (cytosol)
   Genes: g.210980.CDS.808 or g.210980.CDS.374 or g.210980.CDS.223

102. fatty-acid--CoA ligase (ANTEISO15), EC 6.2.1.3
   ATP + CoA + Fatty acid (Anteiso-C15:0) <=> fa4coa,Anteiso-C15:0 CoA Anteisopentadecanoyl-CoA + AMP + Diphosphate  (cytosol)
   Genes: g.210980.CDS.808 or g.210980.CDS.374 or g.210980.CDS.223

103. fatty-acid--CoA ligase (ANTEISO17), EC 6.2.1.3
   ATP + CoA + Fatty acid (Anteiso-C17:0) <=> fa12coa,Anteiso-C17:0 CoA Anteisoheptadecanoyl-CoA + AMP + Diphosphate  (cytosol)
   Genes: g.210980.CDS.808 or g.210980.CDS.374 or g.210980.CDS.223

104. fatty-acid--CoA ligase (ISO14), EC 6.2.1.3
   ATP + CoA + Fatty acid (Iso-C14:0) <=> AMP + fa1coa,Iso-C14:0 CoA Isotetradecanoyl-CoA + Diphosphate  (cytosol)
   Genes: g.210980.CDS.808 or g.210980.CDS.374 or g.210980.CDS.223

105. fatty-acid--CoA ligase (ISO15), EC 6.2.1.3
   ATP + CoA + Fatty acid (Iso-C15:0) <=> AMP + fa3coa,Iso-C15:0 CoA Isopentadecanoyl-CoA + Diphosphate  (cytosol)
   Genes: g.210980.CDS.808 or g.210980.CDS.374 or g.210980.CDS.223

106. fatty-acid--CoA ligase (ISO16), EC 6.2.1.3
   ATP + CoA + Fatty acid (iso-C16:0) <=> AMP + fa6coa,Iso-C16:0 CoA Isohexadecanoyl-CoA + Diphosphate  (cytosol)
   Genes: g.210980.CDS.808 or g.210980.CDS.374 or g.210980.CDS.223

107. fatty-acid--CoA ligase (ISO17), EC 6.2.1.3
   ATP + CoA + Fatty acid (Iso-C17:0) <=> AMP + fa11coa, Iso-C17:0 CoA Isoheptadecanoyl-CoA + Diphosphate  (cytosol)
   Genes: g.210980.CDS.808 or g.210980.CDS.374 or g.210980.CDS.223

108. beta-ketoacyl-ACP synthase, EC 2.3.1.41
   Acetyl-ACP + H+ + Malonyl-[acyl-carrier protein] => acyl carrier protein + Acetoacetyl-ACP + CO2  (cytosol)
   Genes: g.210980.CDS.219 and g.210980.CDS.764

109. 3-oxoacyl-[acyl-carrier-protein] reductase (n-C4:0), EC 1.1.1.100
   Acetoacetyl-ACP + H+ + NADPH <=> (3R)-3-Hydroxyacyl-[acyl-carrier protein] + NADP+  (cytosol)
   Genes: g.210980.CDS.5 or g.210980.CDS.1574 or g.210980.CDS.1196 or g.210980.CDS.1624

110. 3-hydroxyacyl-[acyl-carrier-protein] dehydratase (n-C4:0), EC 4.2.1.59
   (3R)-3-Hydroxyacyl-[acyl-carrier protein] => But-2-enoyl-[acyl-carrier protein] + H2O  (cytosol)
   Genes: g.210980.CDS.331